Iron uptake and metabolism in an organism or community that the file does not name
Subsystem of ECOR55_model (tsuruubi/ECORMA), a genome-scale metabolic model of an organism or community that the file does not name. It holds 7 reactions and 6 genes.
The model file names no subsystems; reactions are grouped by the subsystem or pathway that their identifiers have in BiGG, VMH, KEGG or MetaCyc, so a group may be only a fragment of its pathway.

- Carboxymycobactin T (R=8 carbon, final carbon is carboxyl group) [cytosol] + H+ [periplasm] -> Carboxymycobactin T (R=8 carbon, final carbon is carboxyl group) [periplasm] + H+ [cytosol]. Carboxymycobactin secretion  to periplasm, no gene assigned.
- Carboxymycobactin T (R=8 carbon, final carbon is carboxyl group) [periplasm] + H+ [periplasm] -> Carboxymycobactin T (R=8 carbon, final carbon is carboxyl group) [extracellular space] + H+ [cytosol]. Carboxymycobactin secretion  to extracellular, no gene assigned.
- 2 Citrate + Iron (Fe3+) <-> Fe(III)dicitrate in the cytosol. Ferric dicitrate chelation, spontaneous (no gene).
- Ferrypyoverdine P putida KT2440 specific [extracellular space] + H+ [periplasm] -> Ferrypyoverdine P putida KT2440 specific [periplasm] + H+ [cytosol]. Ferrypioverdine  Pputida specific  Ton dependent transport, encoded by (ECOR55_cds_1635 and ECOR55_cds_1636) or (ECOR55_cds_1058 and ECOR55_cds_1635 and ECOR55_cds_1636).
- 2 Ferrypyoverdine P putida KT2440 specific + Reduced pyrroloquinoline-quinone <-> 2 Fe2+ + 2 H+ + Pyrroloquinoline-quinone + 2 Pyoverdine P putida specific in the periplasm. Ferrypyoverdine  dissociation reduction  Pputida specific, no gene assigned.
- ATP [cytosol] + H2O [cytosol] + Pyoverdine P putida specific [periplasm] -> ADP [cytosol] + H+ [cytosol] + Phosphate [cytosol] + Pyoverdine P putida specific [extracellular space]. Pyoverdine export system, encoded by ECOR55_cds_0420 and ECOR55_cds_0658 and ECOR55_cds_0659.
- Iron (Fe3+) + Pyoverdine P putida specific <-> Ferrypyoverdine P putida KT2440 specific in the extracellular space. Ferripyoverdine complex formation  P putida KT2440 specific, spontaneous (no gene).